One subsystem of iECED1_1282 (pascalaldo/bigg_models_data), a genome-scale metabolic model of an organism or community that the file does not name: 14 reactions and 14 genes.
The model file names no subsystems; reactions are grouped by the subsystem or pathway that their identifiers have in BiGG, VMH, KEGG or MetaCyc, so a group may be only a fragment of its pathway.

- NADP+ + D-Serine <=> 2-Aminomalonate semialdehyde + H+ + NADPH in the cytosol. D-serine dehydrogenase, encoded by ECED1_1667.
- NADP+ + L-Serine <=> 2-Aminomalonate semialdehyde + H+ + NADPH in the cytosol. L-serine dehydrogenase (EC 1.1.1.276), encoded by ECED1_1667.
- ATP + (R)-Glycerate => D-Glycerate 2-phosphate + ADP + H+ in the cytosol. glycerate kinase (EC 2.7.1.165, 2.7.1.31), encoded by ECED1_3785.
- N-Methyltryptophan + H2O + O2 => Formaldehyde + Hydrogen peroxide + L-Tryptophan in the cytosol. N-methyltryptophan oxidase (EC 1.5.3.2), encoded by ECED1_1203.
- 3-Phospho-D-glycerate + NAD+ => 3-Phosphohydroxypyruvate + H+ + NADH in the cytosol. phosphoglycerate dehydrogenase (EC 1.1.1.95), encoded by ECED1_3371.
- 3-Phosphohydroxypyruvate + L-Glutamate => 2-Oxoglutarate + O-Phospho-L-serine in the cytosol. phosphoserine transaminase (EC 2.6.1.52), encoded by ECED1_0934.
- H2O + O-Phospho-L-serine => Phosphate + L-Serine in the cytosol. phosphoserine phosphatase (L-serine) (EC 3.1.3.3), encoded by ECED1_5259.
- L-Serine + 5,6,7,8-Tetrahydrofolate <=> Glycine + H2O + 5,10-Methylenetetrahydrofolate in the cytosol. glycine hydroxymethyltransferase, reversible (EC 2.1.2.1), encoded by ECED1_2978.
- Acetyl-CoA + Glycine <=> L-2-Amino-3-oxobutanoate + CoA in the cytosol. glycine C-acetyltransferase (EC 2.3.1.29, 2.3.1.37), encoded by ECED1_4303.
- L-Serine => Ammonium + Pyruvate in the cytosol. L-serine deaminase (EC 4.3.1.15, 4.3.1.17, 4.3.1.19), encoded by ECED1_3777 or ECED1_2017 or ECED1_2017 or ECED1_4399.
- H2O + O-Phospho-L-serine => Phosphate + L-Serine in the periplasm. phospho-L-serine phosphatase (periplasmic) (EC 3.1.3.3), encoded by ECED1_4780.
- H2O + O2 + Sarcosine => Formaldehyde + Glycine + Hydrogen peroxide in the cytosol. sarcosine oxidase (EC 1.5.3.1), encoded by ECED1_1203.
- D-Serine => Ammonium + Pyruvate in the cytosol. D-serine deaminase (EC 4.3.1.18), encoded by ECED1_2813.
- NAD+ + L-Threonine => L-2-Amino-3-oxobutanoate + H+ + NADH in the cytosol. L-threonine dehydrogenase (EC 1.1.1.103), encoded by ECED1_4302.

Genes: ECED1_1667, ECED1_2978, ECED1_4303, ECED1_3785, ECED1_1203, ECED1_3371, ECED1_0934, ECED1_5259, ECED1_4780, ECED1_2813, ECED1_3777, ECED1_2017, ECED1_4399, ECED1_4302

Subsystem: Glycine and Serine Metabolism